sedoheptulose bisphosphate bypass in an organism or community that the file does not name
Subsystem of GCA_013393365.1 (dienerlab/2026_strain_course), a genome-scale metabolic model of an organism or community that the file does not name. It holds 5 reactions and 2 genes.

reaction | equation | compartment | EC | gene rule | PMID
rxn00786_c0: D-fructose-1,6-bisphosphate D-glyceraldehyde-3-phosphate-lyase (glycerone-phosphate-forming) | D-fructose-1,6-bisphosphate <=> Glycerone-phosphate + Glyceraldehyde3-phosphate | cytosol | 4.1.2.13 | AP022321_1_674 | -
rxn01334_c0: Sedoheptulose 1,7-bisphosphate D-glyceraldehyde-3-phosphate-lyase | Sedoheptulose 1,7-bisphosphate <=> Glycerone-phosphate + D-Erythrose4-phosphate | cytosol | 4.1.2.13 | AP022321_1_674 | -
rxn01870_c0: D-Fructose 1-phosphate D-glyceraldehyde-3-phosphate-lyase | D-fructose-1-phosphate <=> Glycerone-phosphate + D-Glyceraldehyde | cytosol | 4.1.2.13 | AP022321_1_674 | -
rxn15116_c0: beta-D-fructose-1,6-bisphosphate D-glyceraldehyde-3-phosphate-lyase (glycerone-phosphate-forming) | 1,6-di-O-phosphonato-beta-D-fructofuranose <=> Glycerone-phosphate + Glyceraldehyde3-phosphate | cytosol | 4.1.2.13 | AP022321_1_674 | -
rxn01343_c0: ATP:Sedoheptulose 7-phosphate 1-phosphotransferase | ATP + Sedoheptulose7-phosphate => H+ + ADP + Sedoheptulose 1,7-bisphosphate | cytosol | 2.7.1.11 | AP022321_1_752 | -